bin20.fa_assembly.RAST.mdl (vicru93/Community-scale-metabolic-modelling-in-AD), a genome-scale metabolic model of an organism or community that the file does not name: subsystems with one or two reactions
The model file names no subsystems; reactions are grouped by the subsystem or pathway that their identifiers have in BiGG, VMH, KEGG or MetaCyc, so a group may be only a fragment of its pathway.

Amino Acid Metabolism
1. aminopeptidase, EC 3.4.13.18
   H2O + gly-asp-L ⇌ Glycine + L-Aspartate  (cytosol)
   Genes: (bin20.fa_assembly.RAST.CDS.1500 and bin20.fa_assembly.RAST.CDS.1500_mRNA) or (bin20.fa_assembly.RAST.CDS.1220 and bin20.fa_assembly.RAST.CDS.1220_mRNA) or (bin20.fa_assembly.RAST.CDS.1356 and bin20.fa_assembly.RAST.CDS.2117) or (bin20.fa_assembly.RAST.CDS.1356 and bin20.fa_assembly.RAST.CDS.2117)
2. methionyl aminopeptidase
   H2O + gly-glu-L ⇌ L-Glutamate + Glycine  (cytosol)
   Genes: (bin20.fa_assembly.RAST.CDS.1500 and bin20.fa_assembly.RAST.CDS.1500_mRNA) or (bin20.fa_assembly.RAST.CDS.1220 and bin20.fa_assembly.RAST.CDS.1220_mRNA) or (bin20.fa_assembly.RAST.CDS.1356 and bin20.fa_assembly.RAST.CDS.2117) or (bin20.fa_assembly.RAST.CDS.1356 and bin20.fa_assembly.RAST.CDS.2117)

Cysteine Metabolism
1. O3-acetyl-L-serine:thiosulfate 2-amino-2-carboxyethyltransferase (reducing, L-cysteine-forming), EC 2.5.1.49, 2.5.1.47
   H2S2O3 + O-Acetyl-L-serine + trdrd → Acetate + H+ + Sulfite + L-Cysteine + trdox  (cytosol)
   Genes: bin20.fa_assembly.RAST.CDS.2329_mRNA and bin20.fa_assembly.RAST.CDS.2329
2. Adenosine 3',5'-bisphosphate 3'-phosphohydrolase, EC 3.1.3.7
   H2O + Adenosine 3-5-bisphosphate → Phosphate + AMP  (cytosol)
   Genes: bin20.fa_assembly.RAST.CDS.1260 and bin20.fa_assembly.RAST.CDS.1260_mRNA

Taurine and hypotaurine metabolism
1. ATP:acetate phosphotransferase, EC 2.7.2.15, 2.7.2.1
   ATP + Acetate ⇌ ADP + Acetylphosphate  (cytosol)
   Genes: bin20.fa_assembly.RAST.CDS.495 and bin20.fa_assembly.RAST.CDS.1022_mRNA and bin20.fa_assembly.RAST.CDS.1673_mRNA and bin20.fa_assembly.RAST.CDS.1022 and bin20.fa_assembly.RAST.CDS.495_mRNA and bin20.fa_assembly.RAST.CDS.1673
2. acetyl-CoA:phosphate acetyltransferase, EC 2.3.1.8
   Phosphate + Acetyl-CoA ⇌ CoA + Acetylphosphate  (cytosol)
   Genes: bin20.fa_assembly.RAST.CDS.1409 and bin20.fa_assembly.RAST.CDS.1023_mRNA and bin20.fa_assembly.RAST.CDS.1023 and bin20.fa_assembly.RAST.CDS.1409_mRNA

Inositol phosphate metabolism
1. 1D-myo-Inositol 1-phosphate phosphohydrolase, EC 3.1.3.25
   H2O + Inositol 1-phosphate → Phosphate + L-Inositol  (cytosol)
   Genes: bin20.fa_assembly.RAST.CDS.813_mRNA and bin20.fa_assembly.RAST.CDS.813
2. 1D-myo-Inositol 4-phosphate phosphohydrolase, EC 3.1.3.25
   H2O + Inositol 4-phosphate → Phosphate + L-Inositol  (cytosol)
   Genes: bin20.fa_assembly.RAST.CDS.813_mRNA and bin20.fa_assembly.RAST.CDS.813

Purine and Pyrimidine Biosynthesis
1. dihydroorotic acid (menaquinone-8), EC 1.3.3.1
   S-Dihydroorotate + Menaquinone 8 → Orotate + Menaquinol 8  (cytosol)
   Genes: bin20.fa_assembly.RAST.CDS.825_mRNA and bin20.fa_assembly.RAST.CDS.825
2. guanylate kinase (GMP:dATP)
   H+ + dATP + GMP ⇌ GDP + dADP  (cytosol)
   Genes: bin20.fa_assembly.RAST.CDS.1132_mRNA and bin20.fa_assembly.RAST.CDS.1132

Selenoamino acid metabolism
1. ATP:L-selenomethione S-adenosyltransferase, EC 2.5.1.6
   H2O + ATP + Selenomethionine → Phosphate + PPi + H+ + Se-Adenosylselenomethionine  (cytosol)
   Genes: bin20.fa_assembly.RAST.CDS.1752 and bin20.fa_assembly.RAST.CDS.1752_mRNA

Cyanoamino acid metabolism
1. (5-Glutamyl)-peptide:amino-acid 5-glutamyltransferase, EC 2.3.2.2
   L-Glutamate + L-3-Cyanoalanine ⇌ H2O + gamma-Glutamyl-beta-cyanoalanine  (cytosol)
   Genes: bin20.fa_assembly.RAST.CDS.1181 and bin20.fa_assembly.RAST.CDS.1071 and bin20.fa_assembly.RAST.CDS.561 and bin20.fa_assembly.RAST.CDS.1179

Steroid hormone biosynthesis
1. Estrone 3-sulfate sulfohydrolase, EC 3.1.6.2, 3.1.6.1
   H2O + Estrone 3-sulfate ⇌ Sulfate + H+ + Estrone  (cytosol)
   Genes: bin20.fa_assembly.RAST.CDS.1933 and bin20.fa_assembly.RAST.CDS.1933_mRNA and bin20.fa_assembly.RAST.CDS.501_mRNA and bin20.fa_assembly.RAST.CDS.501

L-lysine biosynthesis I
1. L-Aspartate-4-semialdehyde hydro-lyase (adding pyruvate and cyclizing), EC 4.2.1.52
   Pyruvate + L-Aspartate4-semialdehyde → 2 H2O + H+ + Dihydrodipicolinate  (cytosol)
   Genes: bin20.fa_assembly.RAST.CDS.141_mRNA and bin20.fa_assembly.RAST.CDS.800 and bin20.fa_assembly.RAST.CDS.1977_mRNA and bin20.fa_assembly.RAST.CDS.1977 and bin20.fa_assembly.RAST.CDS.1930 and bin20.fa_assembly.RAST.CDS.1930_mRNA and bin20.fa_assembly.RAST.CDS.141 and bin20.fa_assembly.RAST.CDS.800_mRNA

Carbon fixation in photosynthetic organisms
1. Sedoheptulose 1,7-bisphosphate D-glyceraldehyde-3-phosphate-lyase, EC 4.1.2.13, 4.1.2.-
   Sedoheptulose 1,7-bisphosphate ⇌ Glycerone-phosphate + D-Erythrose4-phosphate  (cytosol)
   Genes: bin20.fa_assembly.RAST.CDS.494 and bin20.fa_assembly.RAST.CDS.494_mRNA
2. D-Fructose 6-phosphate:D-glyceraldehyde-3-phosphate glycolaldehyde transferase, EC 2.2.1.1
   D-fructose-6-phosphate + Glyceraldehyde3-phosphate ⇌ D-Xylulose5-phosphate + D-Erythrose4-phosphate  (cytosol)
   Genes: bin20.fa_assembly.RAST.CDS.1800_mRNA and bin20.fa_assembly.RAST.CDS.1800 and bin20.fa_assembly.RAST.CDS.1801_mRNA and bin20.fa_assembly.RAST.CDS.1801

Peptidoglycan Metabolism
1. Undecaprenyl-diphospho-N-acetylmuramoyl-(N-acetylglucosamine)-, EC 6.3.1.2
   ATP + NH3 + Undecaprenyl-diphospho-N-acetylmuramoyl-(N-acetylglucosamine)-L-alanyl-D-glutamyl-L-lysyl-D-alanyl-D-alanine → ADP + Phosphate + H+ + Undecaprenyl-diphospho-N-acetylmuramoyl-(N-acetylglucosamine)-L-alanyl-D-glutaminyl-L-lysyl-D-alanyl-D-alanine  (cytosol)
   Genes: bin20.fa_assembly.RAST.CDS.2337_mRNA and bin20.fa_assembly.RAST.CDS.1333_mRNA and bin20.fa_assembly.RAST.CDS.2337 and bin20.fa_assembly.RAST.CDS.1333

Aminobenzoate degradation
1. Acylamide aminohydrolase, EC 3.5.1.4
   H2O + Benzamide → NH3 + Benzoate  (cytosol)
   Genes: bin20.fa_assembly.RAST.CDS.1543 and bin20.fa_assembly.RAST.CDS.1543_mRNA
2. 4-Nitrophenyl phosphate phosphohydrolase, EC 3.1.3.1, 3.1.3.41, 3.1.3.2
   H2O + 4-Nitrophenyl phosphate → Phosphate + PNP  (cytosol)
   Genes: bin20.fa_assembly.RAST.CDS.296 and bin20.fa_assembly.RAST.CDS.296_mRNA

Lipoic acid metabolism
1. ATP:lipoate adenylyltransferase, EC 2.7.7.63
   ATP + Lipoate → PPi + Lipoyl-AMP  (cytosol)
   Genes: bin20.fa_assembly.RAST.CDS.874_mRNA and bin20.fa_assembly.RAST.CDS.874 and bin20.fa_assembly.RAST.CDS.1304_mRNA and bin20.fa_assembly.RAST.CDS.1304
2. ATP:lipoate adenylyltransferase, EC 2.7.7.63
   ATP + (R)-Lipoic acid → PPi + Lipoyl-AMP  (cytosol)
   Genes: bin20.fa_assembly.RAST.CDS.874_mRNA and bin20.fa_assembly.RAST.CDS.874 and bin20.fa_assembly.RAST.CDS.1304_mRNA and bin20.fa_assembly.RAST.CDS.1304

Sulfur metabolism
1. thiosulfate:cyanide sulfurtranserase, EC 2.8.1.1
   HCN + H2S2O3 ⇌ H+ + Sulfite + Thiocyanate  (cytosol)
   Genes: bin20.fa_assembly.RAST.CDS.478 and bin20.fa_assembly.RAST.CDS.478_mRNA

Respiration
1. polyphosphate kinase, EC 2.7.4.1
   ATP + Phosphate ⇌ ADP + PPi  (cytosol)
   Genes: bin20.fa_assembly.RAST.CDS.609 and bin20.fa_assembly.RAST.CDS.609_mRNA
2. polyphosphate kinase, EC 2.7.4.1
   ATP + PPi + H+ ⇌ ADP + Triphosphate  (cytosol)
   Genes: bin20.fa_assembly.RAST.CDS.609 and bin20.fa_assembly.RAST.CDS.609_mRNA

Oxidoreduction of electron transfer metabolites
1. NADH dehydrogenase (ubiquinone-8 & 3.5 protons), EC 1.6.5.3
   NADH [cytosol] + 4.5 H+ [cytosol] + Ubiquinone-8 [cytosol] → NAD [cytosol] + 3.5 H+ [extracellular space] + Ubiquinol-8 [cytosol]
   Genes: bin20.fa_assembly.RAST.CDS.2364 and bin20.fa_assembly.RAST.CDS.2053_mRNA and bin20.fa_assembly.RAST.CDS.2054 and bin20.fa_assembly.RAST.CDS.2055 and bin20.fa_assembly.RAST.CDS.2364_mRNA and bin20.fa_assembly.RAST.CDS.2053 and bin20.fa_assembly.RAST.CDS.2055_mRNA and bin20.fa_assembly.RAST.CDS.2054_mRNA

rubber biosynthesis
1. Farnesyl diphosphate:Isopentenyl diphosphate farnesyl cistransferase, EC 2.5.1.-
   Isopentenyldiphosphate + Farnesyldiphosphate → PPi + H+ + trans,trans,cis-Geranylgeranyl diphosphate  (cytosol)
   Genes: bin20.fa_assembly.RAST.CDS.751_mRNA and bin20.fa_assembly.RAST.CDS.751

Alanine and Aspartate Metabolism
1. D-Amino acid dehydrogenase, EC 1.4.99.1
   H2O + FAD + H+ + D-Alanine ⇌ NH3 + Pyruvate + FADH2  (cytosol)
   Genes: bin20.fa_assembly.RAST.CDS.1066 and bin20.fa_assembly.RAST.CDS.1066_mRNA

Fatty acid activation
1. fatty-acid--CoA ligase (hexadecenoate), peroxisomal
   ATP + CoA + hexadecenoate → PPi + AMP + Hexadecenoyl-CoA  (cytosol)
   Genes: bin20.fa_assembly.RAST.CDS.585 and bin20.fa_assembly.RAST.CDS.585_mRNA
2. fatty-acid--CoA ligase (octadecenoate)
   ATP + CoA + octadecenoate → PPi + AMP + Octadecenoyl-CoA  (cytosol)
   Genes: bin20.fa_assembly.RAST.CDS.585 and bin20.fa_assembly.RAST.CDS.585_mRNA

Carbohydrates and related molecules
1. 6-phospho-beta-glucosidase
   H2O + Salicin-6P → D-glucose-6-phosphate + Saligenin  (cytosol)
   Genes: bin20.fa_assembly.RAST.CDS.1611

Thiamine metabolism
1. ATP:thiamine diphosphotransferase, EC 2.7.6.2
   ATP + Thiamin → AMP + TPP + H+  (cytosol)
   Genes: bin20.fa_assembly.RAST.CDS.256 and bin20.fa_assembly.RAST.CDS.256_mRNA
2. 1-Deoxy-D-xylulose-5-phosphate pyruvate-lyase (carboxylating), EC 2.2.1.7
   Pyruvate + H+ + Glyceraldehyde3-phosphate → CO2 + 1-deoxy-D-xylulose5-phosphate  (cytosol)
   Genes: bin20.fa_assembly.RAST.CDS.1695 and bin20.fa_assembly.RAST.CDS.1695_mRNA

Citrate cycle (TCA cycle)
1. (S)-malate hydro-lyase (fumarate-forming), EC 4.2.1.2
   L-Malate ⇌ H2O + Fumarate  (cytosol)
   Genes: bin20.fa_assembly.RAST.CDS.946 or bin20.fa_assembly.RAST.CDS.945
2. 2-oxoglutarate:ferredoxin oxidoreductase (decarboxylating), EC 1.2.7.3
   CoA + 2-Oxoglutarate + 2 Oxidizedferredoxin → CO2 + H+ + Succinyl-CoA + 2 Reducedferredoxin  (cytosol)
   Genes: bin20.fa_assembly.RAST.CDS.78 and bin20.fa_assembly.RAST.CDS.742 and bin20.fa_assembly.RAST.CDS.79 and bin20.fa_assembly.RAST.CDS.741

enterobacterial common antigen biosynthesis
1. UDP-N-acetyl-D-glucosamine:undecaprenyl-phosphate N-acetyl-D-glucosamine phosphotransferase, EC 2.7.8.33
   UDP-N-acetylglucosamine + Undecaprenylphosphate ⇌ UMP + Undecaprenyl diphospho N-acetyl-glucosamine  (cytosol)
   Genes: bin20.fa_assembly.RAST.CDS.101 and bin20.fa_assembly.RAST.CDS.101_mRNA

long-chain fatty acid activation
1. acyl-coenzyme A ligase, EC 6.2.1.3
   ATP + CoA + ocdca → PPi + AMP + H+ + strcoa  (cytosol)
   Genes: bin20.fa_assembly.RAST.CDS.585 and bin20.fa_assembly.RAST.CDS.585_mRNA
2. acyl-coenzyme A ligase, EC 6.2.1.3
   ATP + CoA + Myristic acid → PPi + AMP + H+ + Myristoyl-CoA  (cytosol)
   Genes: bin20.fa_assembly.RAST.CDS.585 and bin20.fa_assembly.RAST.CDS.585_mRNA

TCA cycle
1. Dihydrolipoamide:NAD+ oxidoreductase, EC 1.8.1.4
   NAD + Dihydrolipoamide ⇌ NADH + H+ + Lipoamide  (cytosol)
   Genes: bin20.fa_assembly.RAST.CDS.1651 and bin20.fa_assembly.RAST.CDS.1651_mRNA

Styrene degradation
1. AMID5, EC 3.5.1.4
   H2O + Acrylamide → NH3 + Acrylate  (cytosol)
   Genes: bin20.fa_assembly.RAST.CDS.1543 and bin20.fa_assembly.RAST.CDS.1543_mRNA

superpathway of histidine, purine, and pyrimidine biosynthesis
1. (S)-dihydroorotate:quinone oxidoreductase, EC 1.3.3.1, 1.3.5.2
   S-Dihydroorotate + Ubiquinone-8 → Orotate + Ubiquinol-8  (cytosol)
   Genes: bin20.fa_assembly.RAST.CDS.825_mRNA and bin20.fa_assembly.RAST.CDS.825

Other Amino Acid Metabolism
1. Acetamide amidohydrolase, EC 3.5.1.4
   H2O + Acetamide → NH3 + Acetate  (cytosol)
   Genes: bin20.fa_assembly.RAST.CDS.1543 and bin20.fa_assembly.RAST.CDS.1543_mRNA

9-decynoate biosynthesis
1. acyl-[acyl-carrier-protein] synthetase  (n-C10:0), EC 6.2.1.20
   ATP + Decanoate + ACP → PPi + AMP + H+ + Decanoyl-ACP  (cytosol)
   Genes: bin20.fa_assembly.RAST.CDS.1864_mRNA and bin20.fa_assembly.RAST.CDS.1261_mRNA and bin20.fa_assembly.RAST.CDS.1261 and bin20.fa_assembly.RAST.CDS.1864

Cofactor and Prosthetic Group Metabolism
1. hydrogen peroxide reductase (thioredoxin), EC 1.11.1.-
   H2O2 + trdrd → 2 H2O + trdox  (cytosol)
   Genes: bin20.fa_assembly.RAST.CDS.195 and bin20.fa_assembly.RAST.CDS.1585 and bin20.fa_assembly.RAST.CDS.195_mRNA and bin20.fa_assembly.RAST.CDS.1585_mRNA

Tryptophan metabolism
1. Indole-3-acetamide amidohydrolase, EC 3.5.1.4
   H2O + Indole-3-acetamide → NH3 + Indoleacetate  (cytosol)
   Genes: bin20.fa_assembly.RAST.CDS.1543 and bin20.fa_assembly.RAST.CDS.1543_mRNA
2. rxn02989
   2-Amino-3-carboxymuconate semialdehyde → H2O + Quinolinate  (cytosol)

muropeptide degradation
1. L-alanyl-gamma-glutamate epimerase, EC 5.1.1.-, 5.1.1.20
   L-alanine-D-glutamate ⇌ L-alanine-L-glutamate  (cytosol)
   Genes: bin20.fa_assembly.RAST.CDS.730_mRNA and bin20.fa_assembly.RAST.CDS.730

sedoheptulose bisphosphate bypass
1. ATP:Sedoheptulose 7-phosphate 1-phosphotransferase, EC 2.7.1.11
   ATP + Sedoheptulose7-phosphate → ADP + H+ + Sedoheptulose 1,7-bisphosphate  (cytosol)
   Genes: bin20.fa_assembly.RAST.CDS.185_mRNA and bin20.fa_assembly.RAST.CDS.1832 and bin20.fa_assembly.RAST.CDS.1832_mRNA and bin20.fa_assembly.RAST.CDS.185

Nucleotide Salvage Pathway
1. Nucleoside triphosphate pyrophosphorylase (dttp), EC 3.6.1.-
   H2O + TTP → PPi + 2 H+ + dTMP  (cytosol)
   Genes: bin20.fa_assembly.RAST.CDS.2487_mRNA and bin20.fa_assembly.RAST.CDS.2487
2. ATP aminohydrolase, EC 3.5.4.18
   H2O + ATP + H+ → NH3 + ITP  (cytosol)

biotin biosynthesis I
1. 3-oxo-glutaryl-[acp] methyl ester synthase
   Malonyl-acyl-carrierprotein- + Malonyl-acp-methyl-ester ⇌ CO2 + ACP + 3-Ketoglutaryl-ACP-methyl-ester  (cytosol)
   Genes: bin20.fa_assembly.RAST.CDS.1865 and bin20.fa_assembly.RAST.CDS.1865_mRNA
2. 3-oxo-pimeloyl-[acp] methyl ester reductase, EC 1.1.1.100
   NADPH + H+ + 3-Ketopimeloyl-ACP-methyl-esters ⇌ NADP + 3-hydroxypimeloyl-ACP-methyl-esters  (cytosol)
   Genes: bin20.fa_assembly.RAST.CDS.343_mRNA and bin20.fa_assembly.RAST.CDS.343

pyruvate fermentation to acetate and lactate I
1. pyruvate:NAD+ 2-oxidoreductase (CoA-acetylating), EC 2.3.1.12, 1.8.1.4, 1.2.4.1, 1.2.1.-
   NAD + CoA + Pyruvate ⇌ NADH + CO2 + Acetyl-CoA  (cytosol)
   Genes: bin20.fa_assembly.RAST.CDS.1651 and bin20.fa_assembly.RAST.CDS.1651_mRNA

Oxidative Phosphorylation
1. NAD(P) transhydrogenase (periplasm), EC 1.6.1.1
   NADH [cytosol] + NADP [cytosol] + 2 H+ [extracellular space] → NAD [cytosol] + NADPH [cytosol] + 2 H+ [cytosol]
   Genes: bin20.fa_assembly.RAST.CDS.538_mRNA and bin20.fa_assembly.RAST.CDS.537 and bin20.fa_assembly.RAST.CDS.538 and bin20.fa_assembly.RAST.CDS.537_mRNA
2. NADH dehydrogenase (demethylmenaquinone-8 & 2.8 protons), EC 1.6.5.3
   NAD [cytosol] + 2.8 H+ [extracellular space] + 2-Demethylmenaquinol 8 [cytosol] → NADH [cytosol] + 3.8 H+ [cytosol] + 2-Demethylmenaquinone 8 [cytosol]

ATP biosynthesis
1. F(1)-ATPase, EC 7.1.2.2, 3.6.3.14
   ADP [cytosol] + Phosphate [cytosol] + 4 H+ [extracellular space] ⇌ H2O [cytosol] + ATP [cytosol] + 3 H+ [cytosol]
   Genes: bin20.fa_assembly.RAST.CDS.2217_mRNA and bin20.fa_assembly.RAST.CDS.719 and bin20.fa_assembly.RAST.CDS.717_mRNA and bin20.fa_assembly.RAST.CDS.717 and bin20.fa_assembly.RAST.CDS.2217 and bin20.fa_assembly.RAST.CDS.1316_mRNA and bin20.fa_assembly.RAST.CDS.1316 and bin20.fa_assembly.RAST.CDS.718 and bin20.fa_assembly.RAST.CDS.715 and bin20.fa_assembly.RAST.CDS.714 and bin20.fa_assembly.RAST.CDS.718_mRNA and bin20.fa_assembly.RAST.CDS.1229 and bin20.fa_assembly.RAST.CDS.2216 and bin20.fa_assembly.RAST.CDS.1228_mRNA and bin20.fa_assembly.RAST.CDS.719_mRNA and bin20.fa_assembly.RAST.CDS.2216_mRNA and bin20.fa_assembly.RAST.CDS.1228 and bin20.fa_assembly.RAST.CDS.714_mRNA and bin20.fa_assembly.RAST.CDS.715_mRNA

prenylated FMNH2 biosynthesis
1. [c0], EC 2.5.1.129
   FMNH2 + DMAP ⇌ Phosphate + 3,3,4,5-tetramethyl-7-[(2S,3S,4R)-2,3,4-trihydroxy-5-(phosphonatooxy)pentyl]-2,3-dihydro-1H,7H-naphtho[1,8-fg]pteridine-9,11(8H,10H)-dione  (cytosol)
   Genes: bin20.fa_assembly.RAST.CDS.221 and bin20.fa_assembly.RAST.CDS.221_mRNA

methylerythritol phosphate pathway I
1. [c0], EC 1.17.7.3
   H2O + 1-Hydroxy-2-methyl-2-butenyl 4-diphosphate + Oxidized-flavodoxins ⇌ 2 H+ + 2-C-methyl-D-erythritol2-4-cyclodiphosphate + Reduced-flavodoxins  (cytosol)
   Genes: bin20.fa_assembly.RAST.CDS.1498 and bin20.fa_assembly.RAST.CDS.1498_mRNA

UDP-N-acetyl-beta-L-fucosamine biosynthesis
1. UDP-2-acetamido-2,6-dideoxy-beta-L-talose 2-epimerase, EC 5.1.3.28
   UDP-2-acetamido-2,6-dideoxy-beta-L-talose ⇌ UDP-2-acetamido-2,6-dideoxy-L-galactose(2-)  (cytosol)
   Genes: bin20.fa_assembly.RAST.CDS.1234_mRNA and bin20.fa_assembly.RAST.CDS.1234

thioredoxin pathway
1. NADPH-thioredoxin reductase, EC 1.8.1.9
   NADP + Red-Thioredoxin ⇌ NADPH + H+ + Ox-Thioredoxin  (cytosol)
   Genes: bin20.fa_assembly.RAST.CDS.461_mRNA and bin20.fa_assembly.RAST.CDS.461 and bin20.fa_assembly.RAST.CDS.2279 and bin20.fa_assembly.RAST.CDS.2279_mRNA

thiazole biosynthesis I (facultative anaerobic bacteria)
1. [c0]
   C15812 + Adenylated-ThiS-Proteins + 2 Reducedferredoxin → AMP + Sulfur-Carrier-Proteins-ThiI + C-terminal Gly-NH-CH(2)-C(O)SH residue + 2 Oxidizedferredoxin  (cytosol)
   Genes: bin20.fa_assembly.RAST.CDS.267 and bin20.fa_assembly.RAST.CDS.267_mRNA

glycogen degradation I
1. maltodextrin phosphorylase, EC 2.4.1.1
   Phosphate + Maltotetraose ⇌ Glucose-1-phosphate + Amylotriose  (cytosol)
   Genes: bin20.fa_assembly.RAST.CDS.1123 and bin20.fa_assembly.RAST.CDS.1123_mRNA

thiazole component of thiamine diphosphate biosynthesis I
1. cysteine:[ThiI sulfur-carrier protein]-L-cysteine sulfurtransferase desulfurase
   L-Cysteine + Sulfur-Carrier-Proteins-ThiI → L-Alanine + C15812  (cytosol)
   Genes: bin20.fa_assembly.RAST.CDS.1678 and bin20.fa_assembly.RAST.CDS.95 and bin20.fa_assembly.RAST.CDS.368

Transport, Peroxisomal
1. Ammonia transport via diffusion
   NH3 [extracellular space] ⇌ NH3 [cytosol]
2. CO2 transporter via diffusion
   CO2 [extracellular space] ⇌ CO2 [cytosol]

aminopropanol phosphate biosynthesis II
1. L-2-amino-3-oxobutanoate decarboxylation (spontaneous)
   H+ + L-2-Amino-acetoacetate → CO2 + Aminoacetone  (cytosol)

L-lysine degradation VII
1. RXN-8243
   H2O2 + 2-Oxo-6-aminocaproate → H2O + CO2 + 5-Aminopentanoate  (cytosol)

superpathway of (Kdo)2-lipid A biosynthesis
1. D-arabinose-5-phosphate aldose-ketose-isomerase, EC 5.3.1.13
   D-Ribulose5-phosphate → D-Arabinose5-phosphate  (cytosol)

Teichoic acid biosynthesis
1. trans-hexaprenyltranstransferase, EC 2.5.1.-, 2.5.1.30
   all-trans-Hexaprenyl diphosphate + Isopentenyldiphosphate → PPi + H+ + all-trans-Heptaprenyl diphosphate  (cytosol)

glycine betaine biosynthesis IV (from glycine)
1. S-adenosyl-L-methionine:sarcosine N-methyltransferase, EC 2.1.1.156, 2.1.1.157, 2.1.1.162, 2.1.1.-
   Dimethylglycine + S-Adenosyl-homocysteine + H+ → Sarcosine + S-Adenosyl-L-methionine  (cytosol)

Fatty Acid Metabolism
1. Fatty acid oxidation (n-C16:1)
   7 NADH + PPi + AMP + 8 Acetyl-CoA + 2 H+ + 6 FADH2 → 7 H2O + ATP + 7 NAD + 8 CoA + 6 FAD + hexadecenoate  (cytosol)
2. fatty acid synthase (n-C18:0)
   2 NADPH + 3 H+ + Malonyl-CoA + Palmitate → H2O + 2 NADP + CoA + CO2 + ocdca  (cytosol)

Citric Acid Cycle
1. citrate oxaloacetate-lyase (forming acetate from the pro-S carboxymethyl group of citrate), EC 4.1.3.6
   Citrate → Acetate + Oxaloacetate  (cytosol)

Synthesis and degradation of ketone bodies
1. (S)-3-hydroxy-3-methylglutaryl-CoA acetoacetate-lyase (acetyl-CoA-forming), EC 4.1.3.4
   Acetyl-CoA + Acetoacetate → HMG-CoA  (cytosol)

Carbon fixation pathways in prokaryotes
1. Succinate:(acceptor) oxidoreductase, EC 1.3.99.1
   FAD + Succinate + H+ → Fumarate + FADH2  (cytosol)